One subsystem of AGORA2 Streptococcus pneumoniae GA11304, a genome-scale metabolic model of Streptococcus pneumoniae GA11304, version 2.01: 22 reactions and 15 genes.

1. Carbamoyl-Phosphate Synthase (Glutamine-Hydrolysing), EC 6.3.5.5
   2 ATP + L-glutamine + H2O + Bicarbonate => 2 ADP + Carbamoyl phosphate + L-glutamate + 2 H+ + phosphate  (cytosol)
   Genes: 760763.3.666_1.peg or 760763.3.667_4.peg

2. aspartate carbamoyltransferase, EC 2.1.3.2
   L-aspartate + Carbamoyl phosphate => N-Carbamoyl-L-aspartate + H+ + phosphate  (cytosol)
   Genes: 760763.3.668_5.peg

3. Dihydroorotase, EC 3.5.2.3
   (S)-dihydroorotate + H2O <=> N-Carbamoyl-L-aspartate + H+  (cytosol)
   Genes: 760763.3.560_6.peg

4. CTP Synthase (Glutamine), EC 6.3.4.2
   ATP + L-glutamine + H2O + UTP => ADP + CTP + L-glutamate + 2 H+ + phosphate  (cytosol)
   Genes: 760763.3.494_19.peg

5. Fumarate dependent DHORD, EC 1.3.98.1
   (S)-dihydroorotate + Fumarate => Orotate + Succinate  (cytosol)
   Genes: 760763.3.1178_9.peg

6. Orotidine-5-phosphate pyrophosphate phosphoribosyltransferase, EC 2.4.2.10
   Orotate + 5-Phospho-alpha-D-ribose 1-diphosphate => Orotidine 5-phosphate + Diphosphate  (cytosol)
   Genes: 760763.3.918_13.peg

7. Orotidine-5-Phosphate Decarboxylase, EC 4.1.1.23
   H+ + Orotidine 5-phosphate => CO2 + UMP  (cytosol)
   Genes: 760763.3.919_14.peg

8. Uridine Kinase (ATP:Uridine), EC 2.7.1.213, 2.7.1.48
   ATP + Uridine => ADP + H+ + UMP  (cytosol)
   Genes: SPAR22_RS06495

9. cytidine kinase (dCTP:Cytidine), EC 2.7.1.48
   Cytidine + dCTP => CMP + dCDP + H+  (cytosol)
   Genes: SPAR22_RS06495

10. cytidine kinase (dUTP:Cytidine), EC 2.7.1.48
   Cytidine + dUTP => CMP + dUDP + H+  (cytosol)
   Genes: SPAR22_RS06495

11. cytidine kinase (dATP:Cytidine), EC 2.7.1.48
   Cytidine + dATP => CMP + dADP + H+  (cytosol)
   Genes: SPAR22_RS06495

12. cytidine kinase (dGTP:Cytidine), EC 2.7.1.48
   Cytidine + dGTP => CMP + dGDP + H+  (cytosol)
   Genes: SPAR22_RS06495

13. cytidine kinase (dTTP:Cytidine), EC 2.7.1.48
   Cytidine + dTTP => CMP + dTDP + H+  (cytosol)
   Genes: SPAR22_RS06495

14. uridine kinase (GTP:Uridine), EC 2.7.1.48
   GTP + Uridine => GDP + H+ + UMP  (cytosol)
   Genes: SPAR22_RS06495

15. uridine kinase (ITP:Uridine), EC 2.7.1.48
   ITP(3-) + Uridine => H+ + IDP(3-) + UMP  (cytosol)
   Genes: SPAR22_RS06495

16. uridine kinase (UTP:Uridine), EC 2.7.1.48
   Uridine + UTP => H+ + UDP + UMP  (cytosol)
   Genes: SPAR22_RS06495

17. uridine kinase (dCTP:Uridine), EC 2.7.1.48
   dCTP + Uridine => dCDP + H+ + UMP  (cytosol)
   Genes: SPAR22_RS06495

18. uridine kinase (dUTP:Uridine), EC 2.7.1.48
   dUTP + Uridine => dUDP + H+ + UMP  (cytosol)
   Genes: SPAR22_RS06495

19. uridine kinase (dATP:Uridine), EC 2.7.1.48
   dATP + Uridine => dADP + H+ + UMP  (cytosol)
   Genes: SPAR22_RS06495

20. uridine kinase (dGTP:Uridine), EC 2.7.1.48
   dGTP + Uridine => dGDP + H+ + UMP  (cytosol)
   Genes: SPAR22_RS06495

21. uridine kinase (dTTP:Uridine), EC 2.7.1.48
   dTTP + Uridine => dTDP + H+ + UMP  (cytosol)
   Genes: SPAR22_RS06495

22. yUMP synthetase, EC 4.2.1.70
   alpha-D-Ribose 5-phosphate + uracil <=> H2O + Pseudouridine 5-phosphate  (cytosol)
   Genes: (SPAR22_RS11255 and SPAR22_RS06505) or ((SPAR22_RS07990 or SPAR22_RS05040) and unknown gene and SPAR22_RS09995 and unknown genes and SPAR22_RS12575)

Subsystem: Pyrimidine synthesis